Lactobacillus plantarum strain RI-408 (Tjmoutinho/Lactobacillus): Pantothenate and CoA biosynthesis
Organism: Lactiplantibacillus plantarum
11 reactions and 8 genes.
The model file names no subsystems; reactions are grouped by the subsystem or pathway that their identifiers have in BiGG, VMH, KEGG or MetaCyc, so a group may be only a fragment of its pathway.

1. ATP:pantothenate 4'-phosphotransferase (rxn12510_c), EC 2.7.1.33
   ATP + PAN <-> ADP + H+ + 4-phosphopantothenate  (cytosol)
   Genes: 1590_._366_._peg_._2392 or 1590_._366_._peg_._2392

2. (R)-4'-Phosphopantothenate:L-cysteine ligase (rxn09177_c), EC 6.3.2.5
   CTP + L-Cysteine + 4-phosphopantothenate -> PPi + CMP + 2 H+ + (R)-4'-Phosphopantothenoyl-L-cysteine  (cytosol)
   Genes: 1590_._366_._peg_._1060

3. ATP:pantothenate 4'-phosphotransferase (rxn03047_c), EC 2.7.1.33
   ATP + N-Pantothenoylcysteine <-> ADP + H+ + (R)-4'-Phosphopantothenoyl-L-cysteine  (cytosol)
   Genes: 1590_._366_._peg_._2392

4. N-[(R)-4'-Phosphopantothenoyl]-L-cysteine carboxy-lyase (rxn02341_c), EC 4.1.1.36
   H+ + (R)-4'-Phosphopantothenoyl-L-cysteine -> CO2 + Phosphopantetheine  (cytosol)
   Genes: 1590_._366_._peg_._1060 and 1590_._366_._peg_._1060

5. ATP:pantetheine-4'-phosphate adenylyltransferase (rxn02175_c), EC 2.7.7.3
   ATP + Phosphopantetheine <-> PPi + Dephospho-CoA  (cytosol)
   Genes: 1590_._366_._peg_._1736

6. ATP:dephospho-CoA 3'-phosphotransferase (rxn00100_c), EC 2.7.1.24
   ATP + Dephospho-CoA -> ADP + CoA + H+  (cytosol)
   Genes: 1590_._366_._peg_._1942

7. ATP:pantothenate 4'-phosphotransferase (rxn02128_c), EC 2.7.1.33, 2.7.1.34
   ATP + Pantetheine <-> ADP + H+ + Phosphopantetheine  (cytosol)
   Genes: 1590_._366_._peg_._2392

8. (R)-4'-Phosphopantothenate:L-cysteine ligase (rxn12512_c), EC 6.3.2.5, 6.3.2.51
   ATP + L-Cysteine + 4-phosphopantothenate -> PPi + AMP + 2 H+ + (R)-4'-Phosphopantothenoyl-L-cysteine  (cytosol)
   Genes: 1590_._366_._peg_._1060

9. (R)-Pantoate:NADP+ 2-oxidoreductase (rxn01790_c), EC 1.1.1.169
   NADP + Pantoate <-> NADPH + H+ + 2-Dehydropantoate  (cytosol)
   Genes: (1590_._366_._peg_._1260 or 1590_._366_._peg_._1871 or 1590_._366_._peg_._505) or (1590_._366_._peg_._1260 or 1590_._366_._peg_._1871 or 1590_._366_._peg_._505)

10. 5,10-Methylenetetrahydrofolate:3-methyl-2-oxobutanoate hydroxymethyltransferase (rxn00912_c), EC 2.1.2.11
   H2O + 3-Methyl-2-oxobutanoate + 5-10-Methylenetetrahydrofolate <-> Tetrahydrofolate + 2-Dehydropantoate  (cytosol)
   Genes: 1590_._366_._peg_._1287

11. CoA:apo-[acyl-carrier-protein] pantetheinephosphotransferase (rxn06023_c), EC 2.7.8.-, 2.7.8.7
   CoA + apo-ACP -> Adenosine 3-5-bisphosphate + ACP  (cytosol)

Genes: 1590_._366_._peg_._1060, 1590_._366_._peg_._1942, 1590_._366_._peg_._1736, 1590_._366_._peg_._2392, 1590_._366_._peg_._1260, 1590_._366_._peg_._1871, 1590_._366_._peg_._505, 1590_._366_._peg_._1287